One subsystem of halo_metacycmodel_60 (Halo-GEM), a genome-scale metabolic model of an organism that the file does not name: 3 reactions and 3 genes.

- L-aspartate + oxygen → hydrogen peroxide + 2-iminosuccinate + H+ in the system. L-aspartate oxidase (EC 1.4.3.16), encoded by g3240.
- glycerone phosphate + 2-iminosuccinate → phosphate + quinolinate + 2 H2O in the system. quinolinate synthase (EC 2.5.1.72), encoded by g1172.
- 2 H+ + 5-phospho-alpha-D-ribose 1-diphosphate + quinolinate → CO2 + beta-nicotinate D-ribonucleotide + diphosphate in the system. quinolinate phosphoribosyl transferase (decarboxylating);quinolinate phosphoribosyltransferase (decarboxylating);nicotinate-nucleotide pyrophosphorylase (EC 2.4.2.19), encoded by g1145.

Subsystem: nicotine biosynthesis